Transport, ABC system in an organism or community that the file does not name
Subsystem of Bacteroides vulgatus ERR1022358 (petemeng/metagenomics-best-practices), a genome-scale metabolic model of an organism or community that the file does not name. It holds 9 reactions.
The model file names no subsystems; reactions are grouped by the subsystem or pathway that their identifiers have in BiGG, VMH, KEGG or MetaCyc, so a group may be only a fragment of its pathway.

1. mannose transport via ABC transporter, periplasmatic
   ATP [cytosol] + H2O [cytosol] + D-Mannose [periplasm] => ADP [cytosol] + H+ [cytosol] + D-Mannose [cytosol] + phosphate [cytosol]

2. L-alanyl-L-glutamate transport via ABC system, periplasmatic
   L-alanyl-L-glutamate [periplasm] + ATP [cytosol] + H2O [cytosol] => ADP [cytosol] + L-alanyl-L-glutamate [cytosol] + H+ [cytosol] + phosphate [cytosol]

3. L-alanyl-L-histidine transport via ABC system, periplasmatic
   L-alanyl-L-histidine [periplasm] + ATP [cytosol] + H2O [cytosol] => ADP [cytosol] + L-alanyl-L-histidine [cytosol] + H+ [cytosol] + phosphate [cytosol]

4. L-alanyl-L-leucine transport via ABC system, periplasmatic
   L-alanyl-L-leucine [periplasm] + ATP [cytosol] + H2O [cytosol] => ADP [cytosol] + L-alanyl-L-leucine [cytosol] + H+ [cytosol] + phosphate [cytosol]

5. L-alanyl-L-threonine transport via ABC system, periplasmatic
   L-alanyl-L-threonine [periplasm] + ATP [cytosol] + H2O [cytosol] => ADP [cytosol] + L-alanyl-L-threonine [cytosol] + H+ [cytosol] + phosphate [cytosol]

6. Glycyl-L-glutamine transport via ABC system, periplasmatic
   ATP [cytosol] + Glycyl-L-glutamine [periplasm] + H2O [cytosol] => ADP [cytosol] + Glycyl-L-glutamine [cytosol] + H+ [cytosol] + phosphate [cytosol]

7. Glycyl-L-glutamate transport via ABC system, periplasmatic
   ATP [cytosol] + Glycyl-L-glutamate [periplasm] + H2O [cytosol] => ADP [cytosol] + Glycyl-L-glutamate [cytosol] + H+ [cytosol] + phosphate [cytosol]

8. Glycyl-L-methionine transport via ABC system, periplasmatic
   ATP [cytosol] + Glycyl-L-methionine [periplasm] + H2O [cytosol] => ADP [cytosol] + Glycyl-L-methionine [cytosol] + H+ [cytosol] + phosphate [cytosol]

9. Glycyl-L-phenylalanine transport via ABC system, periplasmatic
   ATP [cytosol] + Glycylphenylalanine [periplasm] + H2O [cytosol] => ADP [cytosol] + Glycylphenylalanine [cytosol] + H+ [cytosol] + phosphate [cytosol]